860.19 (emmamglass/PATHGENN): Butanoate metabolism
Organism: Fusobacterium periodonticum
5 reactions and 7 genes.
The model file names no subsystems; reactions are grouped by the subsystem or pathway that their identifiers have in BiGG, VMH, KEGG or MetaCyc, so a group may be only a fragment of its pathway.
The model names genes by KEGG entries, such as str:Sterm_1044. These are probably homologs, not this organism's own genes.

reaction | equation | compartment | EC | gene rule | PMID
rxn34627_c: butanal dehydrogenase | Butanal + NAD + CoA <-> Butyryl-CoA + NADH + H+ | cytosol | 1.2.1.10, 1.2.1.57, 1.2.1.87 | str:Sterm_1044 | -
rxn00875_c: Butanoyl-CoA:acetate CoA-transferase | Acetate + Butyryl-CoA <-> Butyrate + Acetyl-CoA | cytosol | 2.8.3.8 | fpei:C4N17_12410 or fpei:C4N17_12415 | -
rxn15439_c: (E)-Glutaconate CoA-transferase | (S)-2-Hydroxyglutarate + Acetyl-CoA <-> 2-Hydroxyglutaryl-CoA + Acetate | cytosol | 2.8.3.12 | fpei:C4N17_03495 or fpei:C4N17_03500 | -
rxn25216_c: RXN-8889 | 4-Hydroxybutanoate + Acetyl-CoA <-> 4-Hydroxybutyryl-CoA + Acetate | cytosol | 2.8.3.- | fpei:C4N17_02975 | -
rxn00871_c: Butanoyl-Coa:Phosphate Butanoyltransferase | Phosphate + Butyryl-CoA <-> Butanoylphosphate + CoA | cytosol | 2.3.1.19 | ddf:DEFDS_1240 | -

Genes: str:Sterm_1044, fpei:C4N17_12410, fpei:C4N17_12415, fpei:C4N17_03495, fpei:C4N17_03500, fpei:C4N17_02975, ddf:DEFDS_1240